39777.9 (emmamglass/PATHGENN): Aminobenzoate degradation
Organism: Veillonella atypica
5 reactions and 5 genes.
The model file names no subsystems; reactions are grouped by the subsystem or pathway that their identifiers have in BiGG, VMH, KEGG or MetaCyc, so a group may be only a fragment of its pathway.
Identifiers like bhm:D558_0941 are KEGG genes, often of other species, which seem to stand in for this genome's matching genes.

1. (S)-2-Hydroxy-2-Phenylacetate:Acceptor 2-Oxidoreductase, EC 1.1.99.31
   FMN + (S)-Mandelate <-> FMNH2 + Benzoylformate  (cytosol)
   Genes: bhm:D558_0941

2. Acylamide aminohydrolase, EC 3.5.1.4
   Benzamide + H2O -> NH3 + Benzoate  (cytosol)
   Genes: lagg:B0E33_10030 or paee:R70331_07235

3. Benzoyl phosphate phosphohydrolase, EC 3.6.1.7
   Benzoyl phosphate + H2O -> Phosphate + H+ + Benzoate  (cytosol)
   Genes: pecq:AD017_30410

4. vanillin:NAD oxidoreductase, EC 1.2.1.67
   Vanillin + H2O + NAD <-> Vanillate + NADH + 2 H+  (cytosol)
   Genes: phr:C6569_00880

5. rxn03592, EC 1.14.12.-
   Protocatechuate + NH3 -> O2 + 3 H+ + ABEE  (cytosol)